bin3.mdl (vicru93/Community-scale-metabolic-modelling-in-AD): Inorganic Ion Transport and Metabolism
Organism: an organism or community that the file does not name
9 reactions and 11 genes.
The model file names no subsystems; reactions are grouped by the subsystem or pathway that their identifiers have in BiGG, VMH, KEGG or MetaCyc, so a group may be only a fragment of its pathway.

1. Cadmium-translocating P-type ATPase (rxn05516_c0), EC 3.6.3.46, 3.6.3.3
   H2O [cytosol] + ATP [cytosol] + Cd2+ [cytosol] => ADP [cytosol] + Phosphate [cytosol] + H+ [cytosol] + Cd2+ [extracellular space]
   Genes: bin3_IDBA_re-assembly_contigs.fa_assembly.RAST.CDS.785

2. arsenate reductase (rxn08171_c0)
   2 GSH + H+ + Arsenate <=> H2O + Oxidized glutathione + Arsenite  (cytosol)
   Genes: bin3_IDBA_re-assembly_contigs.fa_assembly.RAST.CDS.1219_mRNA and bin3_IDBA_re-assembly_contigs.fa_assembly.RAST.CDS.1219

3. phosphate-transporting ATPase (rxn05145_c0), EC 3.6.3.27, 7.3.2.1
   H2O [cytosol] + ATP [cytosol] + Phosphate [extracellular space] => ADP [cytosol] + 2 Phosphate [cytosol] + H+ [cytosol]
   Genes: bin3_IDBA_re-assembly_contigs.fa_assembly.RAST.CDS.1522 and bin3_IDBA_re-assembly_contigs.fa_assembly.RAST.CDS.1522_mRNA

4. zinc transport via ABC system (rxn05150_c0), EC 3.A.1.15.-, 7.2.2.s
   H2O [cytosol] + ATP [cytosol] + Zn2+ [extracellular space] => ADP [cytosol] + Phosphate [cytosol] + Zn2+ [cytosol] + H+ [cytosol]
   Genes: bin3_IDBA_re-assembly_contigs.fa_assembly.RAST.CDS.1028_mRNA and bin3_IDBA_re-assembly_contigs.fa_assembly.RAST.CDS.147 and bin3_IDBA_re-assembly_contigs.fa_assembly.RAST.CDS.1029 and bin3_IDBA_re-assembly_contigs.fa_assembly.RAST.CDS.1028 and bin3_IDBA_re-assembly_contigs.fa_assembly.RAST.CDS.147_mRNA and bin3_IDBA_re-assembly_contigs.fa_assembly.RAST.CDS.1029_mRNA

5. Copper-transporting ATPase (rxn05528_c0), EC 3.6.3.-, 3.6.3.4
   H2O [cytosol] + ATP [cytosol] + Cu2+ [cytosol] => ADP [cytosol] + Phosphate [cytosol] + Cu2+ [extracellular space] + H+ [cytosol]
   Genes: bin3_IDBA_re-assembly_contigs.fa_assembly.RAST.CDS.785

6. Mercury (Hg+2) ABC transporter (periplasm) (rxn08715_c0)
   H2O [cytosol] + ATP [cytosol] + Hg2+ [cytosol] => ADP [cytosol] + Phosphate [cytosol] + H+ [cytosol] + Hg2+ [extracellular space]
   Genes: bin3_IDBA_re-assembly_contigs.fa_assembly.RAST.CDS.785

7. ATP phosphohydrolase (ferric-ion-transporting) (rxn05195_c0), EC 3.6.3.30
   H2O [cytosol] + ATP [cytosol] + fe3 [extracellular space] => ADP [cytosol] + Phosphate [cytosol] + H+ [cytosol] + fe3 [cytosol]

8. enterobactin Fe(III) binding (spontaneous) (rxn08502_e0)
   Enterobactin + fe3 <=> Fe-enterochlin  (extracellular space)

9. Chloride/proton antiport (rxn08233_c0)
   H+ [cytosol] + 2 Cl- [extracellular space] => H+ [extracellular space] + 2 Cl- [cytosol]

Genes: bin3_IDBA_re-assembly_contigs.fa_assembly.RAST.CDS.785, bin3_IDBA_re-assembly_contigs.fa_assembly.RAST.CDS.1219_mRNA, bin3_IDBA_re-assembly_contigs.fa_assembly.RAST.CDS.1219, bin3_IDBA_re-assembly_contigs.fa_assembly.RAST.CDS.1522, bin3_IDBA_re-assembly_contigs.fa_assembly.RAST.CDS.1522_mRNA, bin3_IDBA_re-assembly_contigs.fa_assembly.RAST.CDS.1028_mRNA, bin3_IDBA_re-assembly_contigs.fa_assembly.RAST.CDS.147, bin3_IDBA_re-assembly_contigs.fa_assembly.RAST.CDS.1029, bin3_IDBA_re-assembly_contigs.fa_assembly.RAST.CDS.1028, bin3_IDBA_re-assembly_contigs.fa_assembly.RAST.CDS.147_mRNA, bin3_IDBA_re-assembly_contigs.fa_assembly.RAST.CDS.1029_mRNA